Prevotella_copri (ChildrenGutMicrobialGEMs): Terpenoid backbone biosynthesis
Organism: an organism that the file does not name
12 reactions.

1. isopentenyl-diphosphate:NAD(P)+ oxidoreductase (rxn04113), EC 1.17.1.2
   H+ + NADPH + 1-Hydroxy-2-methyl-2-butenyl 4-diphosphate -> Isopentenyldiphosphate + H2O + NADP  (cyrosol)

2. trans,trans-Farnesyl-diphosphate:isopentenyl-diphosphate (rxn01486), EC 2.5.1.29
   Isopentenyldiphosphate + Farnesyldiphosphate -> PPi + Geranylgeranyl diphosphate  (cyrosol)

3. di-trans,poly-cis-Decaprenyl-diphosphate:isopentenyl-diphosphate (rxn04308), EC 2.5.1.31
   7 Isopentenyldiphosphate + trans,trans,cis-Geranylgeranyl diphosphate -> 7 PPi + Bactoprenyl diphosphate  (cyrosol)

4. Geranyl-diphosphate:isopentenyl-diphosphate geranyltrans-transferase (rxn01466), EC 2.5.1.1
   Isopentenyldiphosphate + Geranyldiphosphate -> PPi + Farnesyldiphosphate  (cyrosol)

5. Dimethylallyl-diphosphate:isopentenyl-diphosphate (rxn01213), EC 2.5.1.1
   Isopentenyldiphosphate + DMAPP -> PPi + Geranyldiphosphate  (cyrosol)

6. dimethyallyl diphosphate:NADP+ oxidoreductase (rxn04996), EC 1.17.1.2
   H+ + NADPH + 1-Hydroxy-2-methyl-2-butenyl 4-diphosphate -> H2O + NADP + DMAPP  (cyrosol)

7. 1-Deoxy-D-xylulose-5-phosphate isomeroreductase (rxn03958), EC 1.1.1.267
   NADP + 2-C-methyl-D-erythritol4-phosphate <-> H+ + NADPH + 1-deoxy-D-xylulose5-phosphate  (cyrosol)

8. 1-hydroxy-2-methyl-2-(E)-butenyl 4-diphosphate reductase (ipdp) (rxn08756), EC 1.17.1.2
   H+ + NADH + 1-Hydroxy-2-methyl-2-butenyl 4-diphosphate -> Isopentenyldiphosphate + H2O + NAD  (cyrosol)

9. 1-hydroxy-2-methyl-2-(E)-butenyl 4-diphosphate reductase (dmpp) (rxn08352), EC 1.17.1.2
   H+ + NADH + 1-Hydroxy-2-methyl-2-butenyl 4-diphosphate -> H2O + NAD + DMAPP  (cyrosol)

10. CTP: 2-C-Methyl-D-erythritol 4-phosphate cytidylyltransferase (rxn03907), EC 2.7.7.60
   CTP + 2-C-methyl-D-erythritol4-phosphate <-> PPi + 4--cytidine5-diphospho-2-C-methyl-D-erythritol  (cyrosol)

11. ATP: 4-(Cytidine 5'-diphospho)-2-C-methyl-D-erythritol (rxn03908), EC 2.7.1.148
   ATP + 4--cytidine5-diphospho-2-C-methyl-D-erythritol <-> ADP + 2-phospho-4--cytidine5-diphospho-2-C-methyl-D-erythritol  (cyrosol)

12. 2-Phospho-4-(cytidine 5'-diphospho)-2-C-methyl-D-erythritol (rxn03910), EC 4.6.1.12
   2-phospho-4--cytidine5-diphospho-2-C-methyl-D-erythritol <-> 2-C-methyl-D-erythritol2-4-cyclodiphosphate + CMP  (cyrosol)